blankName (saracardoso/Metabolic_Models): Transport reactions (part 2 of 21)
Organism: Homo sapiens
4034 reactions and 586 genes.

166. MAR06223
   GSH [cytosol] + HCO3- [cytosol] + leukotriene F4 [extracellular] <=> GSH [extracellular] + HCO3- [extracellular] + leukotriene F4 [cytosol]
   Genes: SLCO2A1
   Evidence: PMID 11076394, 11076396, 14579113

167. MAR06227
   GSH [cytosol] + HCO3- [cytosol] + prostaglandin B2 [extracellular] <=> GSH [extracellular] + HCO3- [extracellular] + prostaglandin B2 [cytosol]
   Genes: SLCO2A1
   Evidence: PMID 11076394, 11076396, 14579113

168. Bicarbonate Transport (HCl/ (Hcl/NaHCO3 Exchange)
   chloride [cytosol] + H+ [cytosol] + HCO3- [extracellular] + Na+ [extracellular] <=> chloride [extracellular] + H+ [extracellular] + HCO3- [cytosol] + Na+ [cytosol]
   Genes: SLC4A8 or SLC4A10
   Evidence: PMID 14722772

169. MAR04956
   2 chloride [extracellular] + K+ [extracellular] + Na+ [extracellular] => 2 chloride [cytosol] + K+ [cytosol] + Na+ [cytosol]
   Genes: SLC12A2 or SLC12A1
   Evidence: PMID 12739168, 8640224

170. MAR05990
   chloride [cytosol] + K+ [cytosol] => chloride [extracellular] + K+ [extracellular]
   Genes: SLC12A7 or SLC12A4 or SLC12A5 or SLC12A6
   Evidence: PMID 12739168, 8663127

171. MAR05454
   chloride [extracellular] + 2 Na+ [extracellular] + taurine [extracellular] => chloride [cytosol] + 2 Na+ [cytosol] + taurine [cytosol]
   Genes: SLC6A6
   Evidence: PMID 12719981

172. Betaine Transport by Bgt
   betaine [extracellular] + chloride [extracellular] + Na+ [extracellular] <=> betaine [cytosol] + chloride [cytosol] + Na+ [cytosol]
   Genes: SLC6A12

173. MAR08890
   betaine [cytosol] <=> betaine [mitochondria]

174. 2-Methylbutyrylglycine Transport, Extracellular
   chloride [cytosol] + 3 Na+ [cytosol] + 2-methylbutyrylglycine [cytosol] => chloride [extracellular] + 3 Na+ [extracellular] + 2-methylbutyrylglycine [extracellular]
   Genes: SLC6A5
   Evidence: PMID 16899062, 2345678, 15817498, 12719981 Closed in the default model.

175. MAR05455
   chloride [extracellular] + glycine [extracellular] + 2 Na+ [extracellular] => chloride [cytosol] + glycine [cytosol] + 2 Na+ [cytosol]
   Genes: SLC6A9 or SLC6A14
   Evidence: PMID 12719981 Closed in the default model.

176. 3-Methyl-Crotonyl-Glycine Transport, Extracellular
   chloride [cytosol] + 3 Na+ [cytosol] + 3-methylcrotonoylglycine [cytosol] => chloride [extracellular] + 3 Na+ [extracellular] + 3-methylcrotonoylglycine [extracellular]
   Genes: SLC6A5
   Evidence: PMID 20649585, 12719981 Closed in the default model.

177. MAR05457
   chloride [extracellular] + glycine [extracellular] + 3 Na+ [extracellular] => chloride [cytosol] + glycine [cytosol] + 3 Na+ [cytosol]
   Genes: SLC6A5 Closed in the default model.

178. Isovalerylglycine Transport, Extracellular
   chloride [cytosol] + 3 Na+ [cytosol] + isovalerylglycine [cytosol] <=> chloride [extracellular] + 3 Na+ [extracellular] + isovalerylglycine [extracellular]
   Genes: SLC6A5
   Evidence: PMID 20649585, 12719981

179. MAR06058
   chloride [extracellular] => chloride [cytosol]
   Genes: SLC26A7 or SLC26A9
   Evidence: PMID 12811560 Closed in the default model.

180. CLCFTRtm
   chloride [cytosol] => chloride [mitochondria] Closed in the default model.

181. Chloride Hydroxide Mitochondrial Transport
   hydroxide [cytosol] + chloride [mitochondria] => chloride [cytosol] + hydroxide [mitochondria] Closed in the default model.

182. MAR08745
   hydroxide [cytosol] + thiamin-P [mitochondria] <=> hydroxide [mitochondria] + thiamin-P [cytosol]

183. MAR08747
   2 hydroxide [mitochondria] + thiamin-PP [cytosol] => 2 hydroxide [cytosol] + thiamin-PP [mitochondria]

184. MAR06533
   2 chloride [extracellular] + hydroxide [cytosol] => 2 chloride [cytosol] + hydroxide [extracellular]
   Genes: SLC26A6

185. MAR07682
   5-formyl-THF [cytosol] + hydroxide [extracellular] <=> 5-formyl-THF [extracellular] + hydroxide [cytosol]
   Genes: SLC19A1
   Evidence: PMID 9602167

186. 5-Formyltetrahydrofolate Transport via Anion Exchange
   5-formyl-THF [extracellular] + H2O [cytosol] <=> 5-formyl-THF [cytosol] + H2O [extracellular]
   Genes: SLC19A1
   Evidence: PMID 11375437, 14770311

187. MAR07683
   5-methyl-THF [cytosol] + hydroxide [extracellular] <=> 5-methyl-THF [extracellular] + hydroxide [cytosol]
   Genes: SLC19A1
   Evidence: PMID 9602167

188. 5-Methyltetrahydrofolate Transport via Anion Exchange
   5-methyl-THF [extracellular] + H2O [cytosol] <=> 5-methyl-THF [cytosol] + H2O [extracellular]
   Genes: SLC19A1
   Evidence: PMID 11375437, 14770311

189. MAR03916
   5-methyl-THF [cytosol] => 5-methyl-THF [extracellular]
   Genes: FOLR1 or FOLR3 Closed in the default model.

190. MAR07684
   folate [cytosol] + hydroxide [extracellular] <=> folate [extracellular] + hydroxide [cytosol]
   Genes: SLC19A1
   Evidence: PMID 9602167

191. MAR05007
   folate [extracellular] => folate [cytosol]
   Genes: FOLR1 or FOLR3 or FOLR2
   Evidence: PMID 14739191, 14977409, 14998787, 16109384, 16171773, 16750224 Closed in the default model.

192. MAR05006
   folate [cytosol] => folate [mitochondria]
   Evidence: PMID 14739191, 14977409, 14998787, 16109384, 16171773, 16750224

193. Folate Transport via Anion Antiport, EC 3.1.3.11
   folate [extracellular] + H2O [cytosol] <=> folate [cytosol] + H2O [extracellular]
   Genes: SLC19A1
   Evidence: PMID 11375437, 14770311

194. Folate Transport by ABCa11
   ATP [cytosol] + folate [cytosol] + H2O [cytosol] => ADP [cytosol] + folate [extracellular] + H+ [cytosol] + Pi [cytosol]
   Genes: ABCB4 or ABCC2 or ABCC1 or ABCC5 or ABCG2 or ABCC11 or ABCC4 Closed in the default model.

195. Transport of Folate
   folate [extracellular] + H+ [extracellular] => folate [cytosol] + H+ [cytosol]
   Genes: SLC46A1
   Evidence: PMID 19762432

196. Folate Transport by Oat1
   AKG [cytosol] + folate [extracellular] + Na+ [extracellular] => AKG [extracellular] + folate [cytosol] + Na+ [cytosol]
   Genes: SLC22A6 Closed in the default model.

197. Transport of Glutarate, Extracellular, Antiport
   AKG [extracellular] + Glutarate [cytosol] => AKG [cytosol] + Glutarate [extracellular]
   Genes: SLC22A8 Closed in the default model.

198. Transport by Oat1/Oat3 into Extracellular Space
   AKG [cytosol] + 5-hydroxytryptophol [extracellular] <=> 5-hydroxytryptophol [cytosol] + AKG [extracellular]
   Genes: SLC22A8 or SLC22A6
   Evidence: PMID 14737013

199. Folate Transport by Oats
   folate [extracellular] + sulfate [cytosol] => folate [cytosol] + sulfate [extracellular]
   Genes: SLC22A7 or SLC22A8 or SLC22A11 Closed in the default model.

200. MAR04946
   2 HCO3- [cytosol] + sulfate [extracellular] => 2 HCO3- [extracellular] + sulfate [cytosol]
   Genes: SLC26A3 or SLC26A8 or SLC26A1 or SLC26A7 or SLC26A2 or SLC26A9 or SLC26A11
   Evidence: PMID 12759755 Closed in the default model.

201. Transport of Phosphoenolpyruvate, EC 1.5.1.2
   HCO3- [extracellular] + PEP [cytosol] <=> HCO3- [cytosol] + PEP [extracellular]

202. MAR01900
   HCO3- [cytosol] + noradrenaline [extracellular] + S-glutathionyl-ethacrynic acid [cytosol] => HCO3- [extracellular] + noradrenaline [cytosol] + S-glutathionyl-ethacrynic acid [extracellular]
   Genes: SLC7A9 or SLCO1A2 or SLCO1B3
   Evidence: PMID 14579113 Closed in the default model.

203. Transport of Deoxycholate, Antiport with Bicarbonate
   3alpha,12alpha-dihydroxy-5beta-cholanate [cytosol] + HCO3- [extracellular] <=> HCO3- [cytosol] + 3alpha,12alpha-dihydroxy-5beta-cholanate [extracellular]
   Evidence: PMID 9334206

204. MAR01901
   glutathionyl-leukotriene C4 [cytosol] + HCO3- [cytosol] + serotonin [extracellular] => glutathionyl-leukotriene C4 [extracellular] + HCO3- [extracellular] + serotonin [cytosol]
   Genes: SLC7A9 or SLCO1A2 or SLCO1B3
   Evidence: PMID 14579113 Closed in the default model.

205. Transport of Taurodeoxycholate, Antiport with Bicarbonate
   HCO3- [extracellular] + taurodeoxycholate [cytosol] <=> HCO3- [cytosol] + taurodeoxycholate [extracellular]
   Evidence: PMID 9334206

206. MAR01902
   HCO3- [cytosol] + serotonin [extracellular] + S-glutathionyl-2-4-dinitrobenzene [cytosol] => HCO3- [extracellular] + serotonin [cytosol] + S-glutathionyl-2-4-dinitrobenzene [extracellular]
   Genes: SLC7A9 or SLCO1A2 or SLCO1B3
   Evidence: PMID 14579113 Closed in the default model.

207. Transport of 5Beta-Cholestane-3Alpha, 7Alpha, 12Alpha, 24S, 25-Pentol, Atiport with Bicarbonate
   HCO3- [extracellular] + 5beta-cholestane-3alpha,7alpha,12alpha,24s,25-pentol [cytosol] => HCO3- [cytosol] + 5beta-cholestane-3alpha,7alpha,12alpha,24s,25-pentol [extracellular]
   Evidence: PMID 9334206 Closed in the default model.

208. MAR01903
   HCO3- [cytosol] + serotonin [extracellular] + S-glutathionyl-ethacrynic acid [cytosol] => HCO3- [extracellular] + serotonin [cytosol] + S-glutathionyl-ethacrynic acid [extracellular]
   Genes: SLC7A9 or SLCO1A2 or SLCO1B3
   Evidence: PMID 14579113 Closed in the default model.

209. Malonate Transport, Antiport with Bicarbonate
   HCO3- [extracellular] + malonate [cytosol] => HCO3- [cytosol] + malonate [extracellular]
   Evidence: PMID 3627105 Closed in the default model.

210. MAR01904
   acetylcholine [extracellular] + glutathionyl-leukotriene C4 [cytosol] + HCO3- [cytosol] => acetylcholine [cytosol] + glutathionyl-leukotriene C4 [extracellular] + HCO3- [extracellular]
   Genes: SLC7A9 or SLCO1A2 or SLCO1B3
   Evidence: PMID 14579113 Closed in the default model.

211. MAR06245
   acetylcholine [cytosol] => acetylcholine [extracellular]
   Genes: SLC22A2 or SLC22A3 or SLC22A1
   Evidence: PMID 12883891 Closed in the default model.

212. MAR01905
   acetylcholine [extracellular] + HCO3- [cytosol] + S-glutathionyl-2-4-dinitrobenzene [cytosol] => acetylcholine [cytosol] + HCO3- [extracellular] + S-glutathionyl-2-4-dinitrobenzene [extracellular]
   Genes: SLC7A9 or SLCO1A2 or SLCO1B3
   Evidence: PMID 14579113 Closed in the default model.

213. MAR07681
   3 acetylcholine [cytosol] + 2 ATP [cytosol] + 2 H2O [cytosol] => 3 acetylcholine [extracellular] + 2 ADP [cytosol] + 2 H+ [cytosol] + 2 Pi [cytosol]
   Genes: SLC18A3 Closed in the default model.

214. MAR01906
   acetylcholine [extracellular] + HCO3- [cytosol] + S-glutathionyl-ethacrynic acid [cytosol] => acetylcholine [cytosol] + HCO3- [extracellular] + S-glutathionyl-ethacrynic acid [extracellular]
   Genes: SLC7A9 or SLCO1A2 or SLCO1B3
   Evidence: PMID 14579113 Closed in the default model.

215. MAR08363
   acetylcholine [cytosol] => acetylcholine [nucleus] Closed in the default model.

216. Acetylcholine Secretion via Secretory Vesicle (ATP Driven)
   acetylcholine [cytosol] + ATP [cytosol] + H2O [cytosol] => acetylcholine [extracellular] + ADP [cytosol] + H+ [cytosol] + Pi [cytosol]
   Genes: SLC18A3
   Evidence: PMID 12827358, 15383652 Closed in the default model.

217. MAR06216
   acetylcholine [extracellular] + GSH [cytosol] + HCO3- [cytosol] => acetylcholine [cytosol] + GSH [extracellular] + HCO3- [extracellular]
   Genes: SLCO1A2 and SLCO1B3
   Evidence: PMID 14579113 Closed in the default model.

218. Ursodeoxycholic acid 3-sulfate transport via bicarbonate countertransport
   HCO3- [cytosol] + Ursodeoxycholic acid 3-sulfate [extracellular] <=> HCO3- [extracellular] + Ursodeoxycholic acid 3-sulfate [cytosol]
   Genes: SLCO1B3 or SLCO1B1
   Evidence: PMID 19131563

219. Ursodeoxycholic acid 3-sulfate ABC bile acid transporter
   ATP [cytosol] + H2O [cytosol] + Ursodeoxycholic acid 3-sulfate [cytosol] => ADP [cytosol] + H+ [cytosol] + Pi [cytosol] + Ursodeoxycholic acid 3-sulfate [extracellular]
   Genes: ABCC2 or ABCC3 or ABCG2 or ABCC4
   Evidence: PMID 19131563, 25210150 Closed in the default model.

220. MAR01907
   dopamine [extracellular] + glutathionyl-leukotriene C4 [cytosol] + HCO3- [cytosol] => dopamine [cytosol] + glutathionyl-leukotriene C4 [extracellular] + HCO3- [extracellular]
   Genes: SLC7A9 or SLCO1A2 or SLCO1B3
   Evidence: PMID 14579113 Closed in the default model.

221. MAR06732
   dopamine [cytosol] => dopamine [extracellular]
   Genes: SLC22A2 or SLC22A3 or SLC29A4 or SLC22A1
   Evidence: PMID 12883891 Closed in the default model.

222. MAR01908
   dopamine [extracellular] + HCO3- [cytosol] + S-glutathionyl-2-4-dinitrobenzene [cytosol] => dopamine [cytosol] + HCO3- [extracellular] + S-glutathionyl-2-4-dinitrobenzene [extracellular]
   Genes: SLC7A9 or SLCO1A2 or SLCO1B3
   Evidence: PMID 14579113 Closed in the default model.

223. MAR07636
   2 ATP [cytosol] + 3 dopamine [cytosol] + 2 H2O [cytosol] => 2 ADP [cytosol] + 3 dopamine [extracellular] + 2 H+ [cytosol] + 2 Pi [cytosol]
   Genes: SLC18A1 or SLC18A2

224. MAR01909
   dopamine [extracellular] + HCO3- [cytosol] + S-glutathionyl-ethacrynic acid [cytosol] => dopamine [cytosol] + HCO3- [extracellular] + S-glutathionyl-ethacrynic acid [extracellular]
   Genes: SLC7A9 or SLCO1A2 or SLCO1B3
   Evidence: PMID 14579113 Closed in the default model.

225. Secretion of Dopamine via Secretory Vesicle (ATP Driven), EC 2.1.1.6
   ATP [cytosol] + dopamine [cytosol] + H2O [cytosol] => ADP [cytosol] + dopamine [extracellular] + H+ [cytosol] + Pi [cytosol]
   Genes: SLC18A1 or SLC18A2
   Evidence: PMID 12827358, 15383652 Closed in the default model.

226. MAR06217
   dopamine [extracellular] + GSH [cytosol] + HCO3- [cytosol] => dopamine [cytosol] + GSH [extracellular] + HCO3- [extracellular]
   Genes: SLCO1A2 and SLCO1B3
   Evidence: PMID 14579113 Closed in the default model.

227. MAR06733
   dopamine [extracellular] + 2 Na+ [extracellular] => dopamine [cytosol] + 2 Na+ [cytosol]
   Genes: SLC6A2 or SLC6A3 Closed in the default model.

228. MAR09614
   dopamine [extracellular] + Na+ [extracellular] => dopamine [cytosol] + Na+ [cytosol]
   Genes: SLC6A3 Closed in the default model.

229. Dopa Transport by Ent4
   dopamine [extracellular] + H+ [extracellular] => dopamine [cytosol] + H+ [cytosol]
   Genes: SLC29A4 Closed in the default model.

230. MAR04433
   glutathionyl-leukotriene C4 [cytosol] + HCO3- [cytosol] + histamine [extracellular] => glutathionyl-leukotriene C4 [extracellular] + HCO3- [extracellular] + histamine [cytosol]
   Genes: SLCO1A2 and SLCO1B3
   Evidence: PMID 14579113 Closed in the default model.

231. MAR04999
   histamine [cytosol] <=> histamine [extracellular]
   Genes: SLC22A2 or SLC22A3 or SLC22A1
   Evidence: PMID 12883891

232. MAR04434
   HCO3- [cytosol] + histamine [extracellular] + S-glutathionyl-2-4-dinitrobenzene [cytosol] => HCO3- [extracellular] + histamine [cytosol] + S-glutathionyl-2-4-dinitrobenzene [extracellular]
   Genes: SLCO1A2 and SLCO1B3
   Evidence: PMID 14579113 Closed in the default model.

233. MAR07633
   2 ATP [cytosol] + 2 H2O [cytosol] + 3 histamine [cytosol] => 2 ADP [cytosol] + 2 H+ [cytosol] + 3 histamine [extracellular] + 2 Pi [cytosol]
   Genes: SLC18A1 or SLC18A2 Closed in the default model.

234. MAR04435
   HCO3- [cytosol] + histamine [extracellular] + S-glutathionyl-ethacrynic acid [cytosol] => HCO3- [extracellular] + histamine [cytosol] + S-glutathionyl-ethacrynic acid [extracellular]
   Genes: SLCO1A2 and SLCO1B3
   Evidence: PMID 14579113 Closed in the default model.

235. Histamine Secretion via Secretory Vesicle (ATP Driven), EC 2.7.1.1
   ATP [cytosol] + H2O [cytosol] + histamine [cytosol] => ADP [cytosol] + H+ [cytosol] + histamine [extracellular] + Pi [cytosol]
   Genes: SLC18A1 or SLC18A2
   Evidence: PMID 12827358, 15383652 Closed in the default model.

236. MAR04436
   GSH [cytosol] + HCO3- [cytosol] + histamine [extracellular] => GSH [extracellular] + HCO3- [extracellular] + histamine [cytosol]
   Genes: SLCO1A2 and SLCO1B3
   Evidence: PMID 14579113 Closed in the default model.

237. S-Adenosyl-L-Methionine:Histamine N-Tele-Methyltransferase, Extracellular
   histamine + SAM => H+ + SAH + N-methylhistamine  (extracellular)
   Genes: HNMT
   Evidence: PMID 12358773

238. Facilitated Diffusion Through Uniport Oct1 into Extracellular Space, EC 3.6.3.44
   N-methylhistamine [cytosol] <=> N-methylhistamine [extracellular]
   Genes: SLC22A3
   Evidence: PMID 12883891, 16648665

239. MAR05432
   HCO3- [cytosol] + Na+ [cytosol] => HCO3- [extracellular] + Na+ [extracellular]
   Genes: SLC4A7

240. MAR05448
   HCO3- [cytosol] + 2 Na+ [cytosol] => HCO3- [extracellular] + 2 Na+ [extracellular]
   Genes: SLC4A4 or SLC4A5
   Evidence: PMID 14722772 Closed in the default model.

241. MAR06061
   GSH [cytosol] + HCO3- [cytosol] + taurolithocholate [extracellular] => GSH [extracellular] + HCO3- [extracellular] + taurolithocholate [cytosol]
   Genes: SLCO1A2 and SLCO1B3
   Evidence: PMID 11076394, 11076396, 14579113 Closed in the default model.

242. Transprot of Taurolithocholate, Peroxisomal
   taurolithocholate [cytosol] => taurolithocholate [peroxisome] Closed in the default model.

243. MAR06062
   glycolithocholate [extracellular] + GSH [cytosol] + HCO3- [cytosol] => glycolithocholate [cytosol] + GSH [extracellular] + HCO3- [extracellular]
   Genes: SLCO1A2 and SLCO1B3
   Evidence: PMID 11076394, 11076396, 14579113 Closed in the default model.

244. MAR06064
   GSH [cytosol] + HCO3- [cytosol] + tauroursodeoxycholate [extracellular] => GSH [extracellular] + HCO3- [extracellular] + tauroursodeoxycholate [cytosol]
   Genes: SLCO1A2 and SLCO1B3
   Evidence: PMID 11076394, 11076396, 14579113 Closed in the default model.

245. MAR06065
   glycoursodeoxycholate [extracellular] + GSH [cytosol] + HCO3- [cytosol] => glycoursodeoxycholate [cytosol] + GSH [extracellular] + HCO3- [extracellular]
   Genes: SLCO1A2 and SLCO1B3
   Evidence: PMID 11076394, 11076396, 14579113 Closed in the default model.

246. MAR06066
   GSH [cytosol] + HCO3- [cytosol] + sulfoglycolithocholate [extracellular] => GSH [extracellular] + HCO3- [extracellular] + sulfoglycolithocholate [cytosol]
   Genes: SLCO1A2 and SLCO1B3
   Evidence: PMID 11076394, 11076396, 14579113 Closed in the default model.

247. MAR06067
   GSH [cytosol] + HCO3- [cytosol] + sulfotaurolithocholate [extracellular] => GSH [extracellular] + HCO3- [extracellular] + sulfotaurolithocholate [cytosol]
   Genes: SLCO1A2 and SLCO1B3
   Evidence: PMID 11076394, 11076396, 14579113 Closed in the default model.

248. MAR06392
   ATP [cytosol] + H2O [cytosol] + sulfotaurolithocholate [cytosol] => ADP [cytosol] + H+ [cytosol] + Pi [cytosol] + sulfotaurolithocholate [extracellular]
   Genes: ABCC1
   Evidence: PMID 17404808 Closed in the default model.

249. MAR06089
   glutathionyl-leukotriene C4 [cytosol] + HCO3- [cytosol] + sulfotaurolithocholate [extracellular] => glutathionyl-leukotriene C4 [extracellular] + HCO3- [extracellular] + sulfotaurolithocholate [cytosol]
   Genes: SLCO1A2 and SLCO1B3
   Evidence: PMID 11076394, 11076396, 14579113 Closed in the default model.

250. MAR06090
   HCO3- [cytosol] + S-glutathionyl-2-4-dinitrobenzene [cytosol] + sulfotaurolithocholate [extracellular] => HCO3- [extracellular] + S-glutathionyl-2-4-dinitrobenzene [extracellular] + sulfotaurolithocholate [cytosol]
   Genes: SLCO1A2 and SLCO1B3
   Evidence: PMID 11076394, 11076396, 14579113 Closed in the default model.

251. MAR09621
   Na+ [extracellular] + sulfotaurolithocholate [extracellular] => Na+ [cytosol] + sulfotaurolithocholate [cytosol]
   Genes: SLC10A6 Closed in the default model.

252. MAR06069
   HCO3- [cytosol] + lithocholate [extracellular] + S-glutathionyl-2-4-dinitrobenzene [cytosol] => HCO3- [extracellular] + lithocholate [cytosol] + S-glutathionyl-2-4-dinitrobenzene [extracellular]
   Genes: SLCO1A2 and SLCO1B3
   Evidence: PMID 11076394, 11076396, 14579113 Closed in the default model.

253. Transport of Lithocholate, Active Transport, EC 6.3.2.11
   ATP [cytosol] + H2O [cytosol] + lithocholate [cytosol] => ADP [cytosol] + H+ [cytosol] + lithocholate [extracellular] + Pi [cytosol]
   Genes: ABCB11 or ABCC3 or ABCC11
   Evidence: PMID 19498215 Closed in the default model.

254. Transport of Lithocholate, Sodium Symport
   lithocholate [cytosol] + Na+ [cytosol] => lithocholate [extracellular] + Na+ [extracellular]
   Genes: SLC10A1
   Evidence: PMID 19498215 Closed in the default model.

255. MAR06071
   glutathionyl-leukotriene C4 [cytosol] + HCO3- [cytosol] + taurolithocholate [extracellular] => glutathionyl-leukotriene C4 [extracellular] + HCO3- [extracellular] + taurolithocholate [cytosol]
   Genes: SLCO1A2 and SLCO1B3
   Evidence: PMID 11076394, 11076396, 14579113 Closed in the default model.

256. MAR06072
   HCO3- [cytosol] + S-glutathionyl-2-4-dinitrobenzene [cytosol] + taurolithocholate [extracellular] => HCO3- [extracellular] + S-glutathionyl-2-4-dinitrobenzene [extracellular] + taurolithocholate [cytosol]
   Genes: SLCO1A2 and SLCO1B3
   Evidence: PMID 11076394, 11076396, 14579113 Closed in the default model.

257. MAR06076
   glycolithocholate [extracellular] + HCO3- [cytosol] + S-glutathionyl-ethacrynic acid [cytosol] => glycolithocholate [cytosol] + HCO3- [extracellular] + S-glutathionyl-ethacrynic acid [extracellular]
   Genes: SLCO1A2 and SLCO1B3
   Evidence: PMID 11076394, 11076396, 14579113 Closed in the default model.

258. MAR06077
   glutathionyl-leukotriene C4 [cytosol] + HCO3- [cytosol] + ursodeoxycholate [extracellular] => glutathionyl-leukotriene C4 [extracellular] + HCO3- [extracellular] + ursodeoxycholate [cytosol]
   Genes: SLCO1A2 and SLCO1B3
   Evidence: PMID 11076394, 11076396, 14579113 Closed in the default model.

259. Transport of Bile Acid, Ursodeoxycholate, Active Transport
   ATP [cytosol] + H2O [cytosol] + ursodeoxycholate [cytosol] => ADP [cytosol] + H+ [cytosol] + Pi [cytosol] + ursodeoxycholate [extracellular]
   Genes: ABCC2 or ABCB11 or ABCC3 or ABCC4
   Evidence: PMID 19498215 Closed in the default model.

260. MAR06078
   HCO3- [cytosol] + S-glutathionyl-2-4-dinitrobenzene [cytosol] + ursodeoxycholate [extracellular] => HCO3- [extracellular] + S-glutathionyl-2-4-dinitrobenzene [extracellular] + ursodeoxycholate [cytosol]
   Genes: SLCO1A2 and SLCO1B3
   Evidence: PMID 11076394, 11076396, 14579113 Closed in the default model.

261. MAR06079
   HCO3- [cytosol] + S-glutathionyl-ethacrynic acid [cytosol] + ursodeoxycholate [extracellular] => HCO3- [extracellular] + S-glutathionyl-ethacrynic acid [extracellular] + ursodeoxycholate [cytosol]
   Genes: SLCO1A2 and SLCO1B3
   Evidence: PMID 11076394, 11076396, 14579113 Closed in the default model.

262. Ursodeoxycholic acid transport via bicarbonate countertransport
   HCO3- [cytosol] + ursodeoxycholate [extracellular] => HCO3- [extracellular] + ursodeoxycholate [cytosol]
   Genes: SLCO1B3 or SLCO1B1 or SLC51A or SLC51B
   Evidence: PMID 25210150, 26579438 Closed in the default model.

263. Ursodeoxycholic acid transport via sodium cotransport
   2 Na+ [extracellular] + ursodeoxycholate [extracellular] => 2 Na+ [cytosol] + ursodeoxycholate [cytosol]
   Genes: SLC10A1 or SLC10A2
   Evidence: PMID 25210150, 26579438 Closed in the default model.

264. MAR06080
   glutathionyl-leukotriene C4 [cytosol] + HCO3- [cytosol] + tauroursodeoxycholate [extracellular] => glutathionyl-leukotriene C4 [extracellular] + HCO3- [extracellular] + tauroursodeoxycholate [cytosol]
   Genes: SLCO1A2 and SLCO1B3
   Evidence: PMID 11076394, 11076396, 14579113 Closed in the default model.

265. MAR06081
   HCO3- [cytosol] + S-glutathionyl-2-4-dinitrobenzene [cytosol] + tauroursodeoxycholate [extracellular] => HCO3- [extracellular] + S-glutathionyl-2-4-dinitrobenzene [extracellular] + tauroursodeoxycholate [cytosol]
   Genes: SLCO1A2 and SLCO1B3
   Evidence: PMID 11076394, 11076396, 14579113 Closed in the default model.

266. MAR06083
   glutathionyl-leukotriene C4 [cytosol] + glycoursodeoxycholate [extracellular] + HCO3- [cytosol] => glutathionyl-leukotriene C4 [extracellular] + glycoursodeoxycholate [cytosol] + HCO3- [extracellular]
   Genes: SLCO1A2 and SLCO1B3
   Evidence: PMID 11076394, 11076396, 14579113 Closed in the default model.

267. MAR06084
   glycoursodeoxycholate [extracellular] + HCO3- [cytosol] + S-glutathionyl-2-4-dinitrobenzene [cytosol] => glycoursodeoxycholate [cytosol] + HCO3- [extracellular] + S-glutathionyl-2-4-dinitrobenzene [extracellular]
   Genes: SLCO1A2 and SLCO1B3
   Evidence: PMID 11076394, 11076396, 14579113 Closed in the default model.

268. MAR06086
   glutathionyl-leukotriene C4 [cytosol] + HCO3- [cytosol] + sulfoglycolithocholate [extracellular] => glutathionyl-leukotriene C4 [extracellular] + HCO3- [extracellular] + sulfoglycolithocholate [cytosol]
   Genes: SLCO1A2 and SLCO1B3
   Evidence: PMID 11076394, 11076396, 14579113 Closed in the default model.

269. MAR06087
   HCO3- [cytosol] + S-glutathionyl-2-4-dinitrobenzene [cytosol] + sulfoglycolithocholate [extracellular] => HCO3- [extracellular] + S-glutathionyl-2-4-dinitrobenzene [extracellular] + sulfoglycolithocholate [cytosol]
   Genes: SLCO1A2 and SLCO1B3
   Evidence: PMID 11076394, 11076396, 14579113 Closed in the default model.

270. MAR06092
   glutathionyl-leukotriene C4 [cytosol] + HCO3- [cytosol] + sulfochenodeoxycholate [extracellular] => glutathionyl-leukotriene C4 [extracellular] + HCO3- [extracellular] + sulfochenodeoxycholate [cytosol]
   Genes: SLCO1A2 and SLCO1B3
   Evidence: PMID 11076394, 11076396, 14579113 Closed in the default model.

271. Transport of Bile Acid, Sulfochenodeoxycholate, Active Transport
   ATP [cytosol] + H2O [cytosol] + sulfochenodeoxycholate [cytosol] => ADP [cytosol] + H+ [cytosol] + Pi [cytosol] + sulfochenodeoxycholate [extracellular]
   Genes: ABCC2 or ABCC3 or ABCG2 or ABCC4
   Evidence: PMID 19498215 Closed in the default model.

272. MAR05439
   2 Na+ [extracellular] + sulfochenodeoxycholate [extracellular] => 2 Na+ [cytosol] + sulfochenodeoxycholate [cytosol]
   Genes: SLC10A1 or SLC10A2
   Evidence: PMID 11076396, 11819755, 17404808, 6384004 Closed in the default model.

273. MAR06093
   HCO3- [cytosol] + S-glutathionyl-2-4-dinitrobenzene [cytosol] + sulfochenodeoxycholate [extracellular] => HCO3- [extracellular] + S-glutathionyl-2-4-dinitrobenzene [extracellular] + sulfochenodeoxycholate [cytosol]
   Genes: SLCO1A2 and SLCO1B3
   Evidence: PMID 11076394, 11076396, 14579113 Closed in the default model.

274. Chenodeoxycholic acid 3-sulfate transport via bicarbonate countertransport
   HCO3- [cytosol] + sulfochenodeoxycholate [extracellular] => HCO3- [extracellular] + sulfochenodeoxycholate [cytosol]
   Genes: SLCO1B3 or SLCO1B1
   Evidence: PMID 19131563 Closed in the default model.

275. MAR06096
   HCO3- [cytosol] + thyroxine [extracellular] => HCO3- [extracellular] + thyroxine [cytosol]
   Genes: SLCO1A2 or SLCO4A1 or SLCO1B1 or SLCO1C1 Closed in the default model.

276. MAR06055
   thyroxine [cytosol] => thyroxine [extracellular]
   Genes: SLCO4A1 or SLCO1B1 or SLCO1C1 or SLC16A2 or SLCO3A1
   Evidence: PMID 12883891, 12856180, 11023036, 1554704, 18021224, 4553030, 793184, 8725559, 8781017, 12739169 Closed in the default model.

277. MAR06111
   glutathionyl-leukotriene C4 [cytosol] + HCO3- [cytosol] + thyroxine [extracellular] => glutathionyl-leukotriene C4 [extracellular] + HCO3- [extracellular] + thyroxine [cytosol]
   Genes: SLCO1A2 and SLCO1B3
   Evidence: PMID 14579113, 11076396 Closed in the default model.

278. MAR06112
   HCO3- [cytosol] + S-glutathionyl-2-4-dinitrobenzene [cytosol] + thyroxine [extracellular] => HCO3- [extracellular] + S-glutathionyl-2-4-dinitrobenzene [extracellular] + thyroxine [cytosol]
   Genes: SLCO1A2 and SLCO1B3
   Evidence: PMID 14579113, 11076396 Closed in the default model.

279. MAR06113
   HCO3- [cytosol] + S-glutathionyl-ethacrynic acid [cytosol] + thyroxine [extracellular] => HCO3- [extracellular] + S-glutathionyl-ethacrynic acid [extracellular] + thyroxine [cytosol]
   Genes: SLCO1A2 and SLCO1B3
   Evidence: PMID 14579113, 11076396 Closed in the default model.

280. MAR06098
   HCO3- [cytosol] + triiodothyronine [extracellular] => HCO3- [extracellular] + triiodothyronine [cytosol]
   Genes: SLCO1A2 or SLCO4A1 or SLCO1B3 or SLCO1B1 or SLCO1C1 Closed in the default model.

281. MAR06056
   triiodothyronine [cytosol] => triiodothyronine [extracellular]
   Genes: SLC16A2
   Evidence: PMID 12883891, 12856180, 11023036, 1554704, 18021224, 4553030, 793184, 8725559, 8781017, 12739169 Closed in the default model.

282. MAR06114
   glutathionyl-leukotriene C4 [cytosol] + HCO3- [cytosol] + triiodothyronine [extracellular] => glutathionyl-leukotriene C4 [extracellular] + HCO3- [extracellular] + triiodothyronine [cytosol]
   Genes: SLCO1A2 and SLCO1B3
   Evidence: PMID 14579113, 11076396 Closed in the default model.

283. MAR06797
   triiodothyronine [cytosol] => triiodothyronine [endoplasmic reticulum] Closed in the default model.

284. MAR06115
   HCO3- [cytosol] + S-glutathionyl-2-4-dinitrobenzene [cytosol] + triiodothyronine [extracellular] => HCO3- [extracellular] + S-glutathionyl-2-4-dinitrobenzene [extracellular] + triiodothyronine [cytosol]
   Genes: SLCO1A2 and SLCO1B3
   Evidence: PMID 14579113, 11076396 Closed in the default model.

285. MAR06116
   HCO3- [cytosol] + S-glutathionyl-ethacrynic acid [cytosol] + triiodothyronine [extracellular] => HCO3- [extracellular] + S-glutathionyl-ethacrynic acid [extracellular] + triiodothyronine [cytosol]
   Genes: SLCO1A2 and SLCO1B3
   Evidence: PMID 14579113, 11076396 Closed in the default model.

286. MAR06100
   GSH [cytosol] + HCO3- [cytosol] + reverse triiodthyronine [extracellular] => GSH [extracellular] + HCO3- [extracellular] + reverse triiodthyronine [cytosol]
   Genes: SLCO1A2 and SLCO1B3
   Evidence: PMID 11076394, 11076396, 14579113 Closed in the default model.

287. MAR06257
   reverse triiodthyronine [cytosol] <=> reverse triiodthyronine [extracellular]
   Genes: SLCO4A1 or SLCO1B1 or SLCO1C1
   Evidence: PMID 12883891, 12856180, 11023036, 1554704, 18021224, 4553030, 793184, 8725559, 8781017, 12739169

288. MAR06117
   glutathionyl-leukotriene C4 [cytosol] + HCO3- [cytosol] + reverse triiodthyronine [extracellular] => glutathionyl-leukotriene C4 [extracellular] + HCO3- [extracellular] + reverse triiodthyronine [cytosol]
   Genes: SLCO1A2 and SLCO1B3
   Evidence: PMID 14579113, 11076396 Closed in the default model.

289. MAR06118
   HCO3- [cytosol] + reverse triiodthyronine [extracellular] + S-glutathionyl-2-4-dinitrobenzene [cytosol] => HCO3- [extracellular] + reverse triiodthyronine [cytosol] + S-glutathionyl-2-4-dinitrobenzene [extracellular]
   Genes: SLCO1A2 and SLCO1B3
   Evidence: PMID 14579113, 11076396 Closed in the default model.

290. MAR06119
   HCO3- [cytosol] + reverse triiodthyronine [extracellular] + S-glutathionyl-ethacrynic acid [cytosol] => HCO3- [extracellular] + reverse triiodthyronine [cytosol] + S-glutathionyl-ethacrynic acid [extracellular]
   Genes: SLCO1A2 and SLCO1B3
   Evidence: PMID 14579113, 11076396 Closed in the default model.

291. MAR06101
   HCO3- [cytosol] + prostaglandin E2 [extracellular] => HCO3- [extracellular] + prostaglandin E2 [cytosol]
   Genes: SLCO1A2 or SLCO4A1 or SLCO2A1 or SLCO3A1 Closed in the default model.

292. MAR08935
   ATP [cytosol] + H2O [cytosol] + prostaglandin E2 [cytosol] => ADP [cytosol] + H+ [cytosol] + Pi [cytosol] + prostaglandin E2 [extracellular]
   Genes: ABCC4 Closed in the default model.

293. MAR06102
   GSH [cytosol] + HCO3- [cytosol] + prostaglandin E2 [extracellular] => GSH [extracellular] + HCO3- [extracellular] + prostaglandin E2 [cytosol]
   Genes: SLCO1A2 and SLCO1B3
   Evidence: PMID 11076394, 11076396, 14579113 Closed in the default model.

294. Transport of Prostaglandin E2, Endoplasmatic Reticulum, EC 6.2.1.2
   prostaglandin E2 [endoplasmic reticulum] <=> prostaglandin E2 [cytosol]

295. MAR06120
   glutathionyl-leukotriene C4 [cytosol] + HCO3- [cytosol] + prostaglandin E2 [extracellular] => glutathionyl-leukotriene C4 [extracellular] + HCO3- [extracellular] + prostaglandin E2 [cytosol]
   Genes: SLCO1A2 and SLCO1B3
   Evidence: PMID 14579113, 11076396 Closed in the default model.

296. MAR06121
   HCO3- [cytosol] + prostaglandin E2 [extracellular] + S-glutathionyl-2-4-dinitrobenzene [cytosol] => HCO3- [extracellular] + prostaglandin E2 [cytosol] + S-glutathionyl-2-4-dinitrobenzene [extracellular]
   Genes: SLCO1A2 and SLCO1B3
   Evidence: PMID 14579113, 11076396 Closed in the default model.

297. MAR06246
   prostaglandin E2 [extracellular] => prostaglandin E2 [cytosol]
   Genes: SLC22A2 or SLC22A3 or SLCO2A1 or SLC22A1 or SLCO3A1
   Evidence: PMID 12883891, 12856180, 11023036, 1554704, 18021224, 4553030, 793184, 8725559, 8781017, 12739169 Closed in the default model.

298. MAR06104
   bilirubin-bisglucuronoside [extracellular] + GSH [cytosol] + HCO3- [cytosol] => bilirubin-bisglucuronoside [cytosol] + GSH [extracellular] + HCO3- [extracellular]
   Genes: SLCO1B1
   Evidence: PMID 11076394, 11076396, 14579113 Closed in the default model.

299. MAR06250
   bilirubin-bisglucuronoside [cytosol] => bilirubin-bisglucuronoside [extracellular]
   Genes: SLC22A10
   Evidence: PMID 12883891, 12856180, 11023036, 1554704, 18021224, 4553030, 793184, 8725559, 8781017, 12739169 Closed in the default model.

300. MAR06136
   bilirubin-bisglucuronoside [extracellular] + glutathionyl-leukotriene C4 [cytosol] + HCO3- [cytosol] => bilirubin-bisglucuronoside [cytosol] + glutathionyl-leukotriene C4 [extracellular] + HCO3- [extracellular]
   Genes: SLCO1B1
   Evidence: PMID 14579113, 11076396 Closed in the default model.

301. Glucuronidated Compound Transport
   bilirubin-bisglucuronoside [cytosol] <=> bilirubin-bisglucuronoside [endoplasmic reticulum]

302. MAR01895
   ATP [endoplasmic reticulum] + bilirubin-bisglucuronoside [endoplasmic reticulum] + H2O [endoplasmic reticulum] => ADP [endoplasmic reticulum] + bilirubin-bisglucuronoside [extracellular] + H+ [endoplasmic reticulum] + Pi [endoplasmic reticulum]
   Genes: ABCC2 or ABCC1 or ABCC3
   Evidence: PMID 16983557, 16847695 Closed in the default model.

303. MAR06137
   bilirubin-bisglucuronoside [extracellular] + HCO3- [cytosol] + S-glutathionyl-2-4-dinitrobenzene [cytosol] => bilirubin-bisglucuronoside [cytosol] + HCO3- [extracellular] + S-glutathionyl-2-4-dinitrobenzene [extracellular]
   Genes: SLCO1B1
   Evidence: PMID 14579113, 11076396 Closed in the default model.

304. MAR06138
   bilirubin-bisglucuronoside [extracellular] + HCO3- [cytosol] + S-glutathionyl-ethacrynic acid [cytosol] => bilirubin-bisglucuronoside [cytosol] + HCO3- [extracellular] + S-glutathionyl-ethacrynic acid [extracellular]
   Genes: SLCO1B1
   Evidence: PMID 14579113, 11076396 Closed in the default model.

305. MAR08631
   bilirubin-bisglucuronoside [extracellular] + HCO3- [cytosol] => bilirubin-bisglucuronoside [cytosol] + HCO3- [extracellular]
   Genes: SLCO1B1

306. MAR06105
   GSH [cytosol] + HCO3- [cytosol] + thromboxane B2 [extracellular] => GSH [extracellular] + HCO3- [extracellular] + thromboxane B2 [cytosol]
   Genes: SLCO1B1
   Evidence: PMID 11076394, 11076396, 14579113 Closed in the default model.

307. MAR06253
   thromboxane B2 [cytosol] <=> thromboxane B2 [extracellular]
   Genes: SLC22A10
   Evidence: PMID 12883891, 12856180, 11023036, 1554704, 18021224, 4553030, 793184, 8725559, 8781017, 12739169

308. MAR06145
   glutathionyl-leukotriene C4 [cytosol] + HCO3- [cytosol] + thromboxane B2 [extracellular] => glutathionyl-leukotriene C4 [extracellular] + HCO3- [extracellular] + thromboxane B2 [cytosol]
   Genes: SLCO1B1
   Evidence: PMID 14579113, 11076396 Closed in the default model.

309. Transport of Thromboxane B2
   thromboxane B2 [cytosol] => thromboxane B2 [endoplasmic reticulum] Closed in the default model.

310. Transport of Thromboxane B2
   ATP [cytosol] + H2O [cytosol] + thromboxane B2 [cytosol] => ADP [cytosol] + H+ [cytosol] + Pi [cytosol] + thromboxane B2 [extracellular]
   Evidence: PMID 15070098 Closed in the default model.

311. MAR06146
   HCO3- [cytosol] + S-glutathionyl-2-4-dinitrobenzene [cytosol] + thromboxane B2 [extracellular] => HCO3- [extracellular] + S-glutathionyl-2-4-dinitrobenzene [extracellular] + thromboxane B2 [cytosol]
   Genes: SLCO1B1
   Evidence: PMID 14579113, 11076396 Closed in the default model.

312. MAR06147
   HCO3- [cytosol] + S-glutathionyl-ethacrynic acid [cytosol] + thromboxane B2 [extracellular] => HCO3- [extracellular] + S-glutathionyl-ethacrynic acid [extracellular] + thromboxane B2 [cytosol]
   Genes: SLCO1B1
   Evidence: PMID 14579113, 11076396 Closed in the default model.

313. MAR06106
   GSH [cytosol] + HCO3- [cytosol] + leukotriene E4 [extracellular] => GSH [extracellular] + HCO3- [extracellular] + leukotriene E4 [cytosol]
   Genes: SLCO1B1
   Evidence: PMID 11076394, 11076396, 14579113 Closed in the default model.